One subsystem of The Consensus Genome-Scale Metabolic Model of Yeast (hongzhonglu/digital_cell_course), a genome-scale metabolic model of Saccharomyces cerevisiae S288C: 8 reactions and 13 genes.

1. 2-aminoadipate transaminase, EC 2.6.1.39, 2.6.1.57, 2.6.1.7
   2-oxoadipic acid + L-glutamate <-> 2-oxoglutarate + L-2-aminoadipate  (cytoplasm)
   Genes: YER152C or ARO8 [YGL202W] or BNA3 [YJL060W]
   Evidence: PMID 10714900, 19342587

2. L-aminoadipate-semialdehyde dehydrogenase (NADPH), EC 1.2.1.31, 1.2.1.95, 2.7.8.7
   ATP + H+ + L-2-aminoadipate + NADPH -> AMP + diphosphate + L-allysine + NADP(+)  (cytoplasm)
   Genes: LYS2 [YBR115C] and LYS5 [YGL154C]
   Evidence: PMID 3928261

3. saccharopine dehydrogenase (NADP, L-glutamate forming), EC 1.5.1.10
   H+ + L-allysine + L-glutamate + NADPH -> H2O + L-saccharopine + NADP(+)  (cytoplasm)
   Genes: LYS9 [YNR050C]
   Evidence: PMID 3123231

4. saccharopine dehydrogenase (NAD, L-lysine forming), EC 1.5.1.7
   H2O + L-saccharopine + NAD -> 2-oxoglutarate + H+ + L-lysine + NADH  (cytoplasm)
   Genes: LYS1 [YIR034C]
   Evidence: PMID 3928261

5. 2-methylcitrate dehydratase, EC 4.2.1.36
   homocitrate <-> but-1-ene-1,2,4-tricarboxylic acid + H2O  (mitochondrion)
   Genes: LYS4 [YDR234W]
   Evidence: PMID 5908136
   Note: MetaNetX ID curated (PR #220)

6. homoacontinate hydratase, EC 4.2.1.36
   but-1-ene-1,2,4-tricarboxylic acid + H2O <-> homoisocitrate  (mitochondrion)
   Genes: ACO2 [YJL200C] or LYS4 [YDR234W]
   Evidence: PMID 2507177

7. homoisocitrate dehydrogenase, EC 1.1.1.87
   homoisocitrate + NAD -> 2-oxoadipic acid + CO2 + NADH  (mitochondrion)
   Genes: LYS12 [YIL094C]
   Evidence: PMID 10714900
   Note: model.S(606,430) curated (PR #222)

8. S-Adenosyl-L-methionine:histone-L-lysine N6-methyltransferase, EC 2.1.1.43
   S-adenosyl-L-methionine + L-lysine-[histone] <-> H+ + S-adenosyl-L-homocysteine + N6-methyl-L-lysine-[histone]  (nucleus)
   Genes: SET1 [YHR119W] or DOT1 [YDR440W] or SET2 [YJL168C]
   Note: added after new annotation (PR #142)

Subsystem: Lysine metabolism